coenzyme B/coenzyme M regeneration I (methanophenazine-dependent) in an organism or community that the file does not name
Subsystem of agita_genomic (mishakula-group/Dechloromonas_agitata_GSM), a genome-scale metabolic model of an organism or community that the file does not name. It holds 4 reactions and 3 genes.

reaction | equation | compartment | EC | gene rule | PMID
Coenzyme B:coenzyme M:methanophenazine oxidoreductase | H+-c0 + CoM-S-S-CoB + Dihydromethanophenazine => CoM-c0 + HTP-c0 + Methanophenazine | cytosol | 1.8.98.1 | NZ_KI912532_1_3388862_3389317 | -
Coenzyme B:coenzyme M:methanophenazine oxidoreductase (chemiosmosis) | 3 H+-c0 [cytosol] + CoM-S-S-CoB [cytosol] + Dihydromethanophenazine [cytosol] <=> CoM-c0 [cytosol] + HTP-c0 [cytosol] + Methanophenazine [cytosol] + 2 H+-e0 [extracellular] | several | 1.8.98.1 | NZ_KI912532_1_3388862_3389317 | -
hydrogen:2-(2,3-dihydropentaprenyloxy)phenazine oxidoreductase | Methanophenazine + H2-c0 => Dihydromethanophenazine | cytosol | 1.12.98.3 | NZ_KI912532_1_1147094_1148803 or NZ_KI912532_1_1157313_1158722 | -
hydrogen:2-(2,3-dihydropentaprenyloxy)phenazine oxidoreductase  (chemiosmosis) | Dihydromethanophenazine [cytosol] + 2 H+-e0 [extracellular] => 2 H+-c0 [cytosol] + Methanophenazine [cytosol] + H2-c0 [cytosol] | several | 1.12.98.3 | NZ_KI912532_1_1147094_1148803 or NZ_KI912532_1_1157313_1158722 | -